Exchange/demand reaction in Enterococcus faecium UAA715
Subsystem of AGORA2 Enterococcus faecium UAA715, a genome-scale metabolic model of Enterococcus faecium UAA715, version 2.01. It holds 163 reactions and 115 genes.

- ATP + H2O -> ADP + H+ + phosphate in the cytosol. Demand for ATP, Cytosolic, no gene assigned.
- -> DNA replication in the cytosol. DNA replication, encoded by SIY_RS10085 and SIY_RS08175 and SIY_RS08220 and SIY_RS03700 and SIY_RS08350 and SIY_RS03730 and (SIY_RS11205 or SIY_RS10985 or SIY_RS09845) and SIY_RS07680 and SIY_RS08420 and SIY_RS12795 and (SIY_RS05700 or SIY_RS10090) and SIY_RS03715 and SIY_RS12820 and SIY_RS08415 and unknown gene and SIY_RS08170 and SIY_RS16065 and SIY_RS03720 and SIY_RS08455 and (SIY_RS08895 or SIY_RS10385 or SIY_RS11910) and SIY_RS03705 and unknown gene and SIY_RS04185.
- -> Protein biosynthesis in the cytosol. Protein biosynthesis, encoded by SIY_RS04040 and SIY_RS04020 and SIY_RS11055 and SIY_RS03935 and SIY_RS03625 and (SIY_RS03990 or SIY_RS04550) and SIY_RS04000 and SIY_RS03965 and SIY_RS03695 and SIY_RS04125 and SIY_RS04060 and SIY_RS03940 and SIY_RS03930 and SIY_RS15895 and SIY_RS05430 and SIY_RS04765 and SIY_RS11485 and SIY_RS04050 and SIY_RS15700 and SIY_RS04010 and SIY_RS03905 and SIY_RS14910 and SIY_RS11080 and SIY_RS04440 and SIY_RS04015 and SIY_RS14960 and SIY_RS03925 and SIY_RS12480 and SIY_RS11480 and SIY_RS14955 and SIY_RS03745 and SIY_RS03945 and SIY_RS13010 and unknown gene and SIY_RS16405 and SIY_RS07675 and SIY_RS12670 and SIY_RS03985 and SIY_RS11700 and SIY_RS10425 and SIY_RS03920 and SIY_RS03950 and SIY_RS07495 and SIY_RS15155 and SIY_RS06370 and SIY_RS10080 and SIY_RS11475 and SIY_RS03980 and SIY_RS07500 and SIY_RS04045 and SIY_RS03995 and SIY_RS03725 and SIY_RS03900 and SIY_RS16180 and SIY_RS03960 and SIY_RS03735 and SIY_RS16075 and SIY_RS04005 and SIY_RS15695 and (SIY_RS11525 or SIY_RS10575) and SIY_RS03975 and SIY_RS10075 and SIY_RS07225 and SIY_RS04760 and SIY_RS04305 and SIY_RS11945 and SIY_RS10070 and SIY_RS15905 and SIY_RS10450 and SIY_RS11885 and SIY_RS16205 and SIY_RS12880 and SIY_RS03955 and SIY_RS03970 and SIY_RS11695 and SIY_RS12660 and SIY_RS07490.
- -> RNA transcription in the cytosol. RNA transcription, encoded by SIY_RS04180 and SIY_RS04055 and SIY_RS08320 and SIY_RS15615 and SIY_RS08450 and SIY_RS11330 and SIY_RS15610 and unknown gene and SIY_RS11325 and SIY_RS11060 and SIY_RS03690 and SIY_RS10375 and unknown gene.
Boundary reactions, cytosol, leaves the system: 2-(Hydroxymethyl)phenol; 4-Hydroxy-benzyl alcohol; 5-deoxyribose; Hydroquinone; Sodium; teichuronic acid (GlcA + GalNac, 45 repeating unit).
Boundary reactions, cytosol, both ways: 4,5-dihydroxy-2,3-pentanedione; Produced biomass; Peptidoglycan polymer (n-1 subunits).
Boundary reactions, extracellular space, both ways: 1,2-Diacyl-sn-glycerol (dioctadecanoyl, n-C18:0); 1,5-Diaminopentane; 2-Oxobutanoate; L-dopa; 4-Aminobutanoate; 4-Amino-5-hydroxymethyl-2-methylpyrimidine; 7-Aminoclonazepam; chenodeoxycholate; Acetate; Acetaldehyde; N-acetyl-D-glucosamine; (R)-Acetoin; Adenosine; Adenosylcobalamin; D-alanine; L-alanine; L-alanyl-L-aspartate; L-alanyl-L-glutamine; L-alanyl-L-glutamate; L-alanylglycine; L-alanyl-L-histidine; L-alanyl-L-leucine; L-alanyl-L-threonine; 7-Amino Nitrozepam; L-arabinose; Arabinotriose; Arbutin; L-arginine; Arsenobetaine; Biotin; calcium(2+); Cadmium; cellobiose; L-cysteinylglycine; Chloramphenicol; Choline; Cholate; Choline sulfate; Chloride; Carbon dioxide; Co2+; L-Carnitine; crotonobetaine; Cu2+; Clonazepam; Gemcitabine; 2,2-Difluorodeoxyuridine; glycochenodeoxycholate; 1,4-Dihydroxy-2-naphthoate; Dopamine; 2-deoxy-D-ribose; Ethanol; Fe2+; Fe3+; Ferrichrome; Folate; Formate; D-Fructose; D-Galactose; galactitol; D-Glucosamine; gamma-butyrobetaine; glycocholate; D-glucose; L-glutamine; L-glutamate; Glycine; Glycyl-L-asparagine; Glycyl-L-aspartate; glycine betaine; Glycerol; Gly-Cys; Glycyl-L-glutamine; Glycyl-L-glutamate; Glycylleucine; Glycyl-L-methionine; Glycylphenylalanine; Glycylproline; Glycyl-L-tyrosine; proton; Water; Hg2+; L-histidine; Hypoxanthine; L-isoleucine; potassium; Kestose (2 fru, 1 glc inulin-type fructo-oligosaccharide); Kestopentaose (4 fru, 1 glc inulin-type fructo-oligosaccharide); Kestotetraose (3 fru, 1 glc inulin-type fructo-oligosaccharide); D-lactate; L-lactate; Lactulose; Lactose; L-leucine; L-lysine; Maltose; Maltohexaose; maltotriose; D-Mannose; mannotriose (beta-1,4); D-Methionine; L-methionine; L-methionyl-L-alanine; L-methionine-R-sulfoxide; L-Methionine Sulfoxide; magnesium; Mn2+; D-Mannitol; Menaquinone 7; Menaquinone 8; Sodium; Nicotinate; Nitrosochloramphenicol; Ammonium; Nitrite; Nitrazepam, Benzalin, Neozepam; O2; Ornithine; Lead; Protoheme; hydrogenphosphate; (R)-Pantothenate; L-proline; Putrescine; Ubiquinone-8; D-ribose; Riboflavin; Salicin; D-glucitol; D-serine; L-serine; Siroheme; sulfate; Spermidine; Succinate; Sucrose; Taurine; taurocholate; taurochenodeoxycholate; Thiamin; L-threonine; Trehalose; L-tryptophan; Tyramine; L-tyrosine; uracil; L-valine; Xanthine; aldehydo-D-xylose; Zinc.

Genes: SIY_RS10085, SIY_RS08175, SIY_RS08220, SIY_RS03700, SIY_RS08350, SIY_RS03730, SIY_RS11205, SIY_RS10985, SIY_RS09845, SIY_RS07680, SIY_RS08420, SIY_RS12795, SIY_RS05700, SIY_RS10090, SIY_RS03715, SIY_RS12820, SIY_RS08415, SIY_RS08170, SIY_RS16065, SIY_RS03720, SIY_RS08455, SIY_RS08895, SIY_RS10385, SIY_RS11910, SIY_RS03705, SIY_RS04185, SIY_RS04040, SIY_RS04020, SIY_RS11055, SIY_RS03935, SIY_RS03625, SIY_RS03990, SIY_RS04550, SIY_RS04000, SIY_RS03965, SIY_RS03695, SIY_RS04125, SIY_RS04060, SIY_RS03940, SIY_RS03930, SIY_RS15895, SIY_RS05430, SIY_RS04765, SIY_RS11485, SIY_RS04050, SIY_RS15700, SIY_RS04010, SIY_RS03905, SIY_RS14910, SIY_RS11080, SIY_RS04440, SIY_RS04015, SIY_RS14960, SIY_RS03925, SIY_RS12480, SIY_RS11480, SIY_RS14955, SIY_RS03745, SIY_RS03945, SIY_RS13010, SIY_RS16405, SIY_RS07675, SIY_RS12670, SIY_RS03985, SIY_RS11700, SIY_RS10425, SIY_RS03920, SIY_RS03950, SIY_RS07495, SIY_RS15155, SIY_RS06370, SIY_RS10080, SIY_RS11475, SIY_RS03980, SIY_RS07500, SIY_RS04045, SIY_RS03995, SIY_RS03725, SIY_RS03900, SIY_RS16180, SIY_RS03960, SIY_RS03735, SIY_RS16075, SIY_RS04005, SIY_RS15695, SIY_RS11525, SIY_RS10575, SIY_RS03975, SIY_RS10075, SIY_RS07225, SIY_RS04760, SIY_RS04305, SIY_RS11945, SIY_RS10070, SIY_RS15905, SIY_RS10450, SIY_RS11885, SIY_RS16205, SIY_RS12880, SIY_RS03955, SIY_RS03970, SIY_RS11695, SIY_RS12660, SIY_RS07490, SIY_RS04180, SIY_RS04055, SIY_RS08320, SIY_RS15615, SIY_RS08450, SIY_RS11330, SIY_RS15610, SIY_RS11325, SIY_RS11060, SIY_RS03690, SIY_RS10375